A KEGG organism pathway
Organism: Mycoplasmoides genitalium M2321 (Prokaryotes > Bacteria > Mycoplasmatota > Mycoplasmoides)
Projected from a reference pathway through KEGG orthologs, so not all of it need apply to this organism.
Only part of this genome's gene assignments is listed here.

Genes
  rplA (CM9_00465): large subunit ribosomal protein L1 [K02863]
  rplJ (CM9_02170): large subunit ribosomal protein L10 [K02864]
  rplK (CM9_00460): large subunit ribosomal protein L11 [K02867]
  rplM (CM9_02490): large subunit ribosomal protein L13 [K02871]
  rplN (CM9_00915): large subunit ribosomal protein L14 [K02874]
  rplO (CM9_00955): large subunit ribosomal protein L15 [K02876]
  rplP (CM9_00900): large subunit ribosomal protein L16 [K02878]
  rplQ (CM9_01000): large subunit ribosomal protein L17 [K02879]
  rplR (CM9_00945): large subunit ribosomal protein L18 [K02881]
  rplS (CM9_02620): large subunit ribosomal protein L19 [K02884]
  rplT (CM9_01155): large subunit ribosomal protein L20 [K02887]
  rplU (CM9_01380): large subunit ribosomal protein L21 [K02888]
  rplV (CM9_00890): large subunit ribosomal protein L22 [K02890]
  CM9_00875: large subunit ribosomal protein L23 [K02892]
  CM9_00920: large subunit ribosomal protein L24 [K02895]
  rpmA (CM9_01390): large subunit ribosomal protein L27 [K02899]
  rpmB (CM9_02525): large subunit ribosomal protein L28 [K02902]
  CM9_00905: large subunit ribosomal protein L29 [K02904]
  rplC (CM9_00865): large subunit ribosomal protein L3 [K02906]
  rpmE (CM9_01510): large subunit ribosomal protein L31 [K02909]
  rpmF (CM9_02180): large subunit ribosomal protein L32 [K02911]
  rpmG (CM9_00290): large subunit ribosomal protein L33 [K02913]
  rpmG (CM9_01930): large subunit ribosomal protein L33 [K02913]
  rpmH (CM9_02740): large subunit ribosomal protein L34 [K02914]
  rpmI (CM9_01150): large subunit ribosomal protein L35 [K02916]
  rpmJ (CM9_00980): large subunit ribosomal protein L36 [K02919]
  rplD (CM9_00870): large subunit ribosomal protein L4 [K02926]
  rplE (CM9_00925): large subunit ribosomal protein L5 [K02931]
  rplF (CM9_00940): large subunit ribosomal protein L6 [K02933]
  rplL (CM9_02175): large subunit ribosomal protein L7/L12 [K02935]
  rplI (CM9_00520): large subunit ribosomal protein L9 [K02939]
  rpsJ (CM9_00860): small subunit ribosomal protein S10 [K02946]
  CM9_00990: small subunit ribosomal protein S11 [K02948]
  rpsL (CM9_00490): small subunit ribosomal protein S12 [K02950]
  rpsM (CM9_00985): small subunit ribosomal protein S13 [K02952]
  rpsN (CM9_00930): small subunit ribosomal protein S14 [K02954]
  rpsO (CM9_02515): small subunit ribosomal protein S15 [K02956]
  rpsP (CM9_02630): small subunit ribosomal protein S16 [K02959]
  CM9_00910: small subunit ribosomal protein S17 [K02961]
  rpsR (CM9_00515): small subunit ribosomal protein S18 [K02963]
  rpsS (CM9_00885): small subunit ribosomal protein S19 [K02965]
  rpsB (CM9_00405): small subunit ribosomal protein S2 [K02967]
  rpsU (CM9_01235): small subunit ribosomal protein S21 [K02970]
  rpsC (CM9_00895): small subunit ribosomal protein S3 [K02982]
  rpsD (CM9_01850): small subunit ribosomal protein S4 [K02986]
  rpsE (CM9_00950): small subunit ribosomal protein S5 [K02988]
  rpsF (CM9_00505): small subunit ribosomal protein S6 [K02990]
  CM9_00495: small subunit ribosomal protein S7 [K02992]
  rpsH (CM9_00935): small subunit ribosomal protein S8 [K02994]
  rpsI (CM9_02485): small subunit ribosomal protein S9 [K02996]

This pathway is Ribosome - Mycoplasmoides genitalium M2321.
KEGG pathway mgc03010
Class: Genetic Information Processing > Translation
